C5-Branched dibasic acid metabolism in Rhodococcus erythropolis (strain PR4 / NBRC 100887)
Subsystem of Path2Models BMID000000141990, a genome-scale metabolic model of Rhodococcus erythropolis (strain PR4 / NBRC 100887). It holds 6 reactions and 13 genes.
The model assigns no subsystems; reactions are grouped by the KEGG pathway of their KEGG reaction, so a group may be only a fragment of its pathway. Arrows are two-way because the pipeline did not curate directions.

reaction | equation | compartment | EC | gene rule | PMID
R03898 | H2O + citraconate(2-) <-> D-erythro-3-methylmalate(2-) | intracellular | 4.2.1.35 | RER_24080 or RER_24090 | -
(2R,3S)-3-methylmalate:NAD+ oxidoreductase | NADH(2-) + CO(2) + 2-oxobutanoate <-> D-erythro-3-methylmalate(2-) + NAD(+) | intracellular | 1.1.1.85, 1.1.1.n5 | RER_24010 or RER_33170 | -
(R)-2-Methylmalate hydro-lyase | H2O + citraconate(2-) <-> D-citramalate(2-) | intracellular | 4.2.1.35 | RER_24080 or RER_24090 | -
pyruvate:pyruvate acetaldehydetransferase (decarboxylating) | H(+) + 2 pyruvate <-> CO(2) + 2-acetyllactate | intracellular | 2.2.1.6, 4.1.3.18 | RER_23970 or RER_23980 or RER_52180 or MetaCyc_GHDE_2422_MONOMER or MetaCyc_GHDE_2423_MONOMER | -
4-hydroxy-4-methyl-2-oxoglutarate pyruvate-lyase (pyruvate-forming) | 2 pyruvate <-> 4-hydroxy-4-methyl-2-oxoglutarate(2-) | intracellular | 4.1.3.17 | RER_03060 or MetaCyc_GHDE_310_MONOMER | -
Itaconate:CoA ligase (ADP-forming) | CoA + itaconate(2-) + ATP <-> itaconyl-CoA(5-) + ADP + phosphate | intracellular | 6.2.1.5 | RER_44280 or RER_44290 | -

Genes: RER_24080, RER_24090, RER_24010, RER_33170, RER_23970, RER_23980, RER_52180, MetaCyc_GHDE_2422_MONOMER, MetaCyc_GHDE_2423_MONOMER, RER_03060, MetaCyc_GHDE_310_MONOMER, RER_44280, RER_44290